Glyoxylate and dicarboxylate metabolism in an organism or community that the file does not name
Subsystem of SRR9275559.asm1 (Gibbons-Lab/2021_microbiome_course_data), a genome-scale metabolic model of an organism or community that the file does not name. It holds 4 reactions and 4 genes.
The model file names no subsystems; reactions are grouped by the subsystem or pathway that their identifiers have in BiGG, VMH, KEGG or MetaCyc, so a group may be only a fragment of its pathway.

1. 2-dehydro-3-deoxy-phosphogluconate aldolase (DDPGA), EC 4.1.3.16, 4.1.3.42
   4 Hydroxy 2 oxoglutarate ⇌ Glyoxylate + Pyruvate  (cytosol)

2. Glyoxylate oxidase (GLXO1)
   Glyoxylate + H2O + Nicotinamide adenine dinucleotide → 2 H+ + Nicotinamide adenine dinucleotide - reduced + Oxalate  (cytosol)
   Genes: k141_12_41 or k141_32_22

3. Serine-glyoxilate aminotransferase (SPT_syn), EC 2.6.1.45
   Glyoxylate + L-Serine ⇌ Glycine + Hydroxypyruvate  (cytosol)

4. (3R)-3-Hydroxybutanoyl-CoA hydro-lyase (HBCHLR), EC 4.2.1.55
   (R)-3-Hydroxybutyryl-CoA ⇌ Crotonoyl-CoA + H2O  (cytosol)
   Genes: k141_24_55 or k141_24_56